iPneu (maureencarey/paradigm): Methylglyoxal Metabolism
Organism: an organism or community that the file does not name
3 reactions.
The model file names no subsystems; reactions are grouped by the subsystem or pathway that their identifiers have in BiGG, VMH, KEGG or MetaCyc, so a group may be only a fragment of its pathway.

- H+ + Methylglyoxal + Nicotinamide adenine dinucleotide phosphate - reduced => L-Lactaldehyde + Nicotinamide adenine dinucleotide phosphate in the cytoplasm. L-Lactaldehyde:NADP+ 1-oxidoreductase (EC 1.2.1.49, 1.1.1.283), no gene assigned. Rhea 21749, 21750; KEGG R02260; MetaNetX MNXR101010.
- H2O + (R)-S-Lactoylglutathione => Reduced glutathione + H+ + D-Lactate in the cytoplasm. Hydroxyacylglutathione hydrolase (EC 3.1.2.6), no gene assigned. Rhea 25247, 25248; KEGG R01736; MetaNetX MNXR100353.
- H+ + Methylglyoxal + Nicotinamide adenine dinucleotide phosphate - reduced => Acetol cytosol + Nicotinamide adenine dinucleotide phosphate in the cytoplasm. Aldose reductase (methylglyoxal) (EC 1.1.1.-), no gene assigned. Rhea 27986, 27989; KEGG R02528; MetaNetX MNXR95788.